MGYG000318321.gff (ParkinsonLab/ChickenGIT_modeling): photorespiration II
Organism: an organism or community that the file does not name
5 reactions and 3 genes.

reaction | equation | compartment | EC | gene rule | PMID
Glycolate:NAD+ oxidoreductase | NAD + Glycolate -> H+ + Glyoxalate + NADH | cytosol | 1.1.1.29 | MGYG000318321_6_64322_63381 | -
D-Glycerate:NAD+ 2-oxidoreductase | NAD + Glycerate <-> H+ + NADH + Hydroxypyruvate | cytosol | 1.1.1.81 | MGYG000318321_6_64322_63381 | -
2-Phospho-D-glycerate 2,3-phosphomutase | 2-Phospho-D-glycerate <-> 3-Phosphoglycerate | cytosol | 5.4.2.12 | MGYG000318321_3_17348_18862 | -
5,10-Methylenetetrahydrofolate:glycine hydroxymethyltransferase | H2O + Glycine + 5-10-Methylenetetrahydrofolate <-> L-Serine + Tetrahydrofolate | cytosol | 2.1.2.1 | MGYG000318321_1_121957_120725 | -
5,10-methylenetetrahydromethanopterin:glycine hydroxymethyltransferase | L-Serine + H4MPT -> H2O + Glycine + 5,10-Methylenetetrahydromethanopterin | cytosol | 2.1.2.1 | MGYG000318321_1_121957_120725 | - Closed in the default model.

Genes: MGYG000318321_6_64322_63381, MGYG000318321_1_121957_120725, MGYG000318321_3_17348_18862